One subsystem of 1538295.0 (lanl/friendlyNets), a genome-scale metabolic model of Aquabacterium sp. NJ1: 74 reactions and 104 genes.
The model file names no subsystems; reactions are grouped by the subsystem or pathway that their identifiers have in BiGG, VMH, KEGG or MetaCyc, so a group may be only a fragment of its pathway.

1. Transport of dicarboxylates, extracellular, EC 2.A.56.-.-
   H+ [extracellular space] + Fumarate [extracellular space] <-> Fumarate [cytosol] + H+ [cytosol]
   Genes: KGM41795.1

2. nitrite transport in via proton symport, reversible
   Nitrite [extracellular space] + H+ [extracellular space] <-> Nitrite [cytosol] + H+ [cytosol]
   Genes: KGM41500.1 or KGM42401.1 or KGM39199.1

3. Nitrate reductase (Menaquinol-8) (periplasm)
   2 H+ [cytosol] + Nitrate [cytosol] + Menaquinol 8 [cytosol] <-> H2O [cytosol] + 2 H+ [extracellular space] + Nitrite [cytosol] + Menaquinone 8 [cytosol]
   Genes: (KGM41503.1 and KGM41502.1 and KGM41504.1 and KGM41501.1) or KGM40056.1 or KGM39201.1

4. Nitrate reductase cytochrome-c type (2 protons translocated)
   Cytochrome-C-red [cytosol] + 3 H+ [extracellular space] + Nitrate [cytosol] <-> Cytochrome-C-ox [cytosol] + H2O [cytosol] + Nitrite [cytosol]
   Genes: KGM39209.1 or KGM41501.1 or KGM41502.1 or KGM41504.1 or KGM41503.1 or KGM40057.1 or KGM39203.1 or KGM40056.1 or KGM39201.1

5. hydrogenase (ubiquinone-8: 2 protons) (periplasm), EC 1.18.99.1
   H2 [cytosol] + Ubiquinone-8 [cytosol] + 2 H+ [cytosol] -> Ubiquinol-8 [cytosol] + 2 H+ [extracellular space]
   Genes: KGM40912.1 and KGM40037.1

6. Transport of succinate, extracellular, EC 2.A.56.-.-
   Succinate [extracellular space] + H+ [extracellular space] <-> Succinate [cytosol] + H+ [cytosol]
   Genes: KGM41795.1

7. Lead (Pb+2) ABC transporter
   Pb [cytosol] + H2O [cytosol] + ATP [cytosol] -> Pb [extracellular space] + ADP [cytosol] + Phosphate [cytosol] + H+ [cytosol]
   Genes: KGM42384.1 or KGM39000.1 or KGM41742.1 or KGM41775.1

8. phosphate ABC transporter permease protein
   PPi [cytosol] + H+ [cytosol] -> PPi [extracellular space] + H+ [extracellular space]
   Genes: KGM41631.1

9. salicin transport via PEP:Pyr PTS
   Phosphoenolpyruvate [cytosol] + Salicin [extracellular space] <-> Salicin-6P [cytosol] + Pyruvate [cytosol]
   Genes: KGM41081.1

10. D-glucosamine transport via PEP:Pyr PTS
   GLUM [extracellular space] + Phosphoenolpyruvate [cytosol] <-> D-Glucosamine phosphate [cytosol] + Pyruvate [cytosol]
   Genes: KGM41081.1

11. D-fructose transport via PEP:Pyr PTS
   D-Fructose [extracellular space] + Phosphoenolpyruvate [cytosol] <-> D-fructose-1-phosphate [cytosol] + Pyruvate [cytosol]
   Genes: KGM41081.1

12. mannitol transport via PEP:Pyr PTS
   D-Mannitol [extracellular space] + Phosphoenolpyruvate [cytosol] <-> D-mannitol-1-phosphate [cytosol] + Pyruvate [cytosol]
   Genes: KGM41081.1

13. maltose transport via PEP:Pyr PTS
   Maltose [extracellular space] + Phosphoenolpyruvate [cytosol] <-> maltose-6-phosphate [cytosol] + Pyruvate [cytosol]
   Genes: KGM41081.1

14. sucrose transport via PEP:Pyr PTS
   Sucrose [extracellular space] + Phosphoenolpyruvate [cytosol] <-> 6-Phosphosucrose [cytosol] + Pyruvate [cytosol]
   Genes: KGM41081.1

15. Galactitol transport via PEP:Pyr PTS
   Dulcose [extracellular space] + Phosphoenolpyruvate [cytosol] <-> Galactitol 1-phosphate [cytosol] + Pyruvate [cytosol]
   Genes: KGM41081.1

16. N-Acetyl-D-glucosamine transport via PEP:Pyr PTS
   N-Acetyl-D-glucosamine [extracellular space] + Phosphoenolpyruvate [cytosol] <-> N-Acetyl-D-glucosamine 6-phosphate [cytosol] + Pyruvate [cytosol]
   Genes: KGM41081.1

17. arbutin transport via PEP:Pyr PTS
   Ursin [extracellular space] + Phosphoenolpyruvate [cytosol] <-> Arbutin-6P [cytosol] + Pyruvate [cytosol]
   Genes: KGM41081.1

18. D-sorbitol transport via PEP:Pyr PTS (periplasm)
   Sorbitol [extracellular space] + Phosphoenolpyruvate [cytosol] <-> Sorbitol 6-phosphate [cytosol] + Pyruvate [cytosol]
   Genes: KGM41081.1

19. D-mannose transport via PEP:Pyr PTS
   D-Mannose [extracellular space] + Phosphoenolpyruvate [cytosol] <-> D-mannose-6-phosphate [cytosol] + Pyruvate [cytosol]
   Genes: KGM41081.1

20. D-glucose transport via PEP:Pyr PTS
   D-Glucose [extracellular space] + Phosphoenolpyruvate [cytosol] <-> D-glucose-6-phosphate [cytosol] + Pyruvate [cytosol]
   Genes: KGM41006.1 or KGM41081.1 or KGM41005.1

21. trehalose transport via PEP:Pyr PTS
   TRHL [extracellular space] + Phosphoenolpyruvate [cytosol] <-> Pyruvate [cytosol] + Trehalose 6-phosphate [cytosol]
   Genes: KGM41081.1

22. cellobiose transport via PEP:Pyr PTS
   CELB [extracellular space] + Phosphoenolpyruvate [cytosol] <-> cellobiose 6-phoshate [cytosol] + Pyruvate [cytosol]
   Genes: KGM40514.1

23. Cadmium-translocating P-type ATPase, EC 3.6.3.3, 3.6.3.46, 3.A.3.-.-
   Cd2+ [cytosol] + H2O [cytosol] + ATP [cytosol] -> Cd2+ [extracellular space] + ADP [cytosol] + Phosphate [cytosol] + H+ [cytosol]
   Genes: KGM42384.1 or KGM39000.1 or KGM41742.1 or KGM41775.1

24. cadminum transport out via antiport
   H+ [extracellular space] + K+ [extracellular space] + Cd2+ [cytosol] <-> H+ [cytosol] + K+ [cytosol] + Cd2+ [extracellular space]
   Genes: KGM40020.1

25. Cob(1)alamin transport via ABC system (periplasm), EC 3.6.3.33
   Cbl [extracellular space] + H2O [cytosol] + ATP [cytosol] -> Cbl [cytosol] + ADP [cytosol] + Phosphate [cytosol] + H+ [cytosol]
   Genes: KGM42333.1 or KGM41277.1

26. Urea-ABC transport
   Urea [extracellular space] + H2O [cytosol] + ATP [cytosol] -> Urea [cytosol] + ADP [cytosol] + Phosphate [cytosol] + H+ [cytosol]
   Genes: KGM41598.1 or KGM39745.1 or KGM41599.1 or KGM39746.1 or KGM42426.1 or KGM39743.1 or KGM41597.1 or KGM39744.1 or KGM42425.1 or KGM39742.1

27. NAD(P) transhydrogenase (periplasm), EC 1.6.1.1
   NADH [cytosol] + NADP [cytosol] + 2 H+ [extracellular space] <-> NAD [cytosol] + NADPH [cytosol] + 2 H+ [cytosol]
   Genes: KGM40269.1 or KGM40270.1 or KGM40272.1

28. nonpolar-amino-acid-transporting ATPase, EC 3.6.3.22
   L-Leucine [extracellular space] + H2O [cytosol] + ATP [cytosol] -> L-Leucine [cytosol] + ADP [cytosol] + Phosphate [cytosol] + H+ [cytosol]
   Genes: KGM41943.1 or KGM39699.1 or KGM39701.1 or KGM39700.1

29. Ammonia transport via diffusion
   NH3 [extracellular space] <-> NH3 [cytosol]
   Genes: KGM39373.1 or KGM41088.1

30. nickel transport via ABC system, EC 3.6.3.24, 7.2.2.i
   Ni2+ [extracellular space] + H2O [cytosol] + ATP [cytosol] -> Ni2+ [cytosol] + ADP [cytosol] + Phosphate [cytosol] + H+ [cytosol]
   Genes: KGM41666.1 or KGM41668.1 or KGM41667.1

31. potassium irreversible transport via proton symporter, EC 2.A.37.-.-
   K+ [extracellular space] + H+ [extracellular space] <-> K+ [cytosol] + H+ [cytosol]
   Genes: KGM41258.1 or KGM42284.1

32. phosphate-transporting ATPase, EC 3.6.3.27, 3.A.1.7.-, 7.3.2.1
   Phosphate [extracellular space] + H2O [cytosol] + ATP [cytosol] -> ADP [cytosol] + 2 Phosphate [cytosol] + H+ [cytosol]
   Genes: KGM39108.1 or KGM42386.1 or KGM39110.1 or KGM39109.1 or KGM39107.1

33. cytochrome oxidase bo3 (ubiquinol-8: 2.5 protons)
   0.5 O2 [cytosol] + 2.5 H+ [cytosol] + Ubiquinol-8 [cytosol] -> H2O [cytosol] + 2.5 H+ [extracellular space] + Ubiquinone-8 [cytosol]
   Genes: KGM40893.1 or KGM41314.1 or (KGM39561.1 and (KGM39560.1 or KGM42238.1)) or KGM42235.1 or KGM40892.1 or (KGM40038.1 and KGM40037.1)

34. spermidine transport via ABC system, EC 3.6.3.31
   Spermidine [extracellular space] + H2O [cytosol] + ATP [cytosol] -> Spermidine [cytosol] + ADP [cytosol] + Phosphate [cytosol] + H+ [cytosol]
   Genes: KGM40303.1 and KGM42089.1 and KGM40304.1

35. putrescine transport via ABC system, EC 3.6.3.31
   Putrescine [extracellular space] + H2O [cytosol] + ATP [cytosol] -> ADP [cytosol] + Phosphate [cytosol] + H+ [cytosol] + Putrescine [cytosol]
   Genes: (KGM40303.1 and KGM42089.1 and KGM40304.1) or KGM40305.1

36. NADH dehydrogenase (ubiquinone-8 & 3.5 protons), EC 1.6.5.3
   NADH [cytosol] + 4.5 H+ [cytosol] + Ubiquinone-8 [cytosol] <-> NAD [cytosol] + 3.5 H+ [extracellular space] + Ubiquinol-8 [cytosol]
   Genes: KGM39472.1 and KGM39463.1 and KGM39474.1 and KGM39467.1 and KGM39471.1 and KGM39469.1 and KGM39473.1 and KGM39466.1 and KGM39465.1 and KGM39462.1 and KGM41880.1 and KGM39470.1 and KGM39464.1 and KGM39468.1

37. Heme transport via ABC system
   Heme [extracellular space] + H2O [cytosol] + ATP [cytosol] -> ADP [cytosol] + Phosphate [cytosol] + Heme [cytosol] + H+ [cytosol]
   Genes: KGM40756.1 or KGM40758.1 or KGM40757.1

38. K(+)-importing ATPase, EC 3.6.3.10, 3.6.3.12, 7.2.2.d
   H2O [cytosol] + ATP [cytosol] + K+ [extracellular space] -> ADP [cytosol] + Phosphate [cytosol] + H+ [cytosol] + K+ [cytosol]
   Genes: KGM41034.1 or KGM41032.1 or KGM41033.1

39. iron (II) transport via diffusion (extracellular to periplasm)
   Fe2+ [cytosol] <-> Fe2+ [extracellular space]
   Genes: KGM40002.1

40. Inorganic phosphate transporter, EC 2.A.20.-.-
   Phosphate [cytosol] + H+ [cytosol] -> Phosphate [extracellular space] + H+ [extracellular space]
   Genes: KGM41631.1

41. sulfate-transporting ATPase, EC 3.6.3.25
   Sulfate [extracellular space] + H2O [cytosol] + ATP [cytosol] -> ADP [cytosol] + Phosphate [cytosol] + Sulfate [cytosol] + H+ [cytosol]
   Genes: KGM41706.1 and KGM41707.1 and KGM41708.1 and KGM42447.1

42. Proton sodium antiport
   Na+ [extracellular space] + H+ [cytosol] <-> Na+ [cytosol] + H+ [extracellular space]
   Genes: KGM39660.1

43. phosphonate-transporting ATPase, EC 3.6.3.28, 7.3.2.2
   Phosphonate [extracellular space] + H2O [cytosol] + ATP [cytosol] -> Phosphonate [cytosol] + ADP [cytosol] + Phosphate [cytosol] + H+ [cytosol]
   Genes: KGM40563.1

44. cobalt (Co+2) transport via diffusion (extracellular to periplasm)
   Co2+ [cytosol] <-> Co2+ [extracellular space]
   Genes: KGM40630.1 or KGM40678.1

45. Mercury (Hg+2) ABC transporter (periplasm)
   Hg2+ [cytosol] + H2O [cytosol] + ATP [cytosol] -> Hg2+ [extracellular space] + ADP [cytosol] + Phosphate [cytosol] + H+ [cytosol]
   Genes: KGM42384.1 or KGM39000.1 or KGM41742.1 or KGM41775.1

46. Fe(III)dicitrate-ABC transport, EC 3.6.3.34, 7.2.2.r
   Fe(III)dicitrate [extracellular space] + H2O [cytosol] + ATP [cytosol] -> Fe(III)dicitrate [cytosol] + ADP [cytosol] + Phosphate [cytosol] + H+ [cytosol]
   Genes: KGM41278.1

47. nitrate transport in via proton symport
   Nitrate [extracellular space] + H+ [extracellular space] <-> H+ [cytosol] + Nitrate [cytosol]
   Genes: KGM41500.1 or KGM42401.1 or KGM39199.1

48. Nitrate reductase (Ubiquinol-8) (periplasm), EC 1.7.99.4
   2 H+ [cytosol] + Nitrate [cytosol] + Ubiquinol-8 [cytosol] -> H2O [cytosol] + 2 H+ [extracellular space] + Nitrite [cytosol] + Ubiquinone-8 [cytosol]
   Genes: (KGM41503.1 and KGM41502.1 and KGM41504.1 and KGM41501.1) or KGM39209.1

49. cytochrome oxidase bd (menaquinol-8: 2 protons) (periplasm)
   0.5 O2 [cytosol] + 2 H+ [cytosol] + Menaquinol 8 [cytosol] -> H2O [cytosol] + 2 H+ [extracellular space] + Menaquinone 8 [cytosol]
   Genes: KGM40037.1 or KGM39560.1 or KGM42238.1 or KGM42235.1 or KGM39561.1 or KGM40038.1 or KGM41314.1 or KGM40893.1 or KGM40892.1

50. cytochrome-c oxidase (H+/e- = 2), EC 1.9.3.1
   0.5 O2 [cytosol] + 6 H+ [cytosol] + 2 Cytochrome c2+ [cytosol] -> H2O [cytosol] + 4 H+ [extracellular space] + 2 Cytochrome c3+ [cytosol]
   Genes: KGM39649.1 and KGM39650.1 and KGM39646.1

51. thiosulfate transport via ABC system, EC 3.6.3.25, 7.3.2.d
   H2S2O3 [extracellular space] + H2O [cytosol] + ATP [cytosol] -> ADP [cytosol] + Phosphate [cytosol] + H+ [cytosol] + H2S2O3 [cytosol]
   Genes: KGM42447.1 or KGM41708.1

52. nonpolar-amino-acid-transporting ATPase, EC 3.6.3.22
   L-Isoleucine [extracellular space] + H2O [cytosol] + ATP [cytosol] -> ADP [cytosol] + Phosphate [cytosol] + H+ [cytosol] + L-Isoleucine [cytosol]
   Genes: KGM39700.1 or KGM41943.1 or KGM39699.1 or KGM39701.1

53. Vitamin ABC transport
   Vitamin B12 [extracellular space] + H2O [cytosol] + ATP [cytosol] -> Vitamin B12 [cytosol] + ADP [cytosol] + Phosphate [cytosol] + H+ [cytosol]
   Genes: KGM41277.1

54. nonpolar-amino-acid-transporting ATPase, EC 3.6.3.22
   L-Valine [extracellular space] + H2O [cytosol] + ATP [cytosol] -> ADP [cytosol] + Phosphate [cytosol] + H+ [cytosol] + L-Valine [cytosol]
   Genes: KGM39700.1 or KGM41943.1 or KGM39699.1 or KGM39701.1

55. Potassium uptake, EC 1.A.1.-.-
   K+ [extracellular space] <-> K+ [cytosol]
   Genes: KGM39337.1

56. Adenosylcobalamin transport via ABC system (periplasm), EC 3.6.3.33
   Calomide [extracellular space] + H2O [cytosol] + ATP [cytosol] -> ADP [cytosol] + Phosphate [cytosol] + H+ [cytosol] + Calomide [cytosol]
   Genes: KGM41277.1

57. H2Ot5
   H2O [cytosol] -> H2O [extracellular space]

58. ATP phosphohydrolase (ferric-ion-transporting), EC 3.6.3.30, 7.2.2.e
   H2O [cytosol] + ATP [cytosol] + fe3 [extracellular space] -> ADP [cytosol] + Phosphate [cytosol] + H+ [cytosol] + fe3 [cytosol]

59. O2 transport via diffusion
   O2 [extracellular space] <-> O2 [cytosol]

60. CO2 transporter via diffusion
   CO2 [extracellular space] <-> CO2 [cytosol]

61. Glycogen transport via proton symport
   H+ [extracellular space] + Glycogen [extracellular space] -> Glycogen [cytosol] + H+ [cytosol]

62. calcium transport in/out via proton antiporter, EC 2.A.19.-.-
   Ca2+ [extracellular space] + H+ [cytosol] -> Ca2+ [cytosol] + H+ [extracellular space]

63. Trimetaphosphate transport in via proton symport
   H+ [extracellular space] + Thiamine phosphate [extracellular space] -> H+ [cytosol] + Thiamine phosphate [cytosol]

64. manganese transport in via proton symport, EC 2.A.55.-.-
   Mn2+ [extracellular space] + H+ [extracellular space] -> Mn2+ [cytosol] + H+ [cytosol]

65. Biotin ABC transporter
   H2O [cytosol] + ATP [cytosol] + BIOT [extracellular space] -> ADP [cytosol] + Phosphate [cytosol] + H+ [cytosol] + BIOT [cytosol]

66. 1,2 diacylglycerol transport via flipping (periplasm to cytoplasm, n-C18:0)
   1,2-Diacyl-sn-glycerol dioctadecanoyl [extracellular space] -> 1,2-Diacyl-sn-glycerol dioctadecanoyl [cytosol]

67. Chloride/proton antiport
   H+ [cytosol] + 2 Cl- [extracellular space] -> H+ [extracellular space] + 2 Cl- [cytosol]

68. Copper transport via ABC system
   Cu2+ [extracellular space] + H2O [cytosol] + ATP [cytosol] -> Cu2+ [cytosol] + ADP [cytosol] + Phosphate [cytosol] + H+ [cytosol]
   Genes: KGM39000.1 or KGM42435.1 or KGM42384.1 or KGM41742.1 or KGM41775.1

69. Copper-transporting ATPase, EC 3.6.3.-, 3.6.3.4, 3.A.3.-.-
   H2O [cytosol] + ATP [cytosol] + Cu2+ [cytosol] -> ADP [cytosol] + Phosphate [cytosol] + Cu2+ [extracellular space] + H+ [cytosol]
   Genes: KGM39000.1 or KGM42435.1 or KGM42384.1 or KGM41742.1 or KGM41775.1

70. zinc transport via ABC system, EC 3.A.1.15.-, 7.2.2.s
   Zn2+ [extracellular space] + H2O [cytosol] + ATP [cytosol] -> Zn2+ [cytosol] + ADP [cytosol] + Phosphate [cytosol] + H+ [cytosol]
   Genes: KGM41049.1

71. ZN2t4
   Zn2+ [cytosol] + H+ [extracellular space] + K+ [extracellular space] <-> Zn2+ [extracellular space] + H+ [cytosol] + K+ [cytosol]
   Genes: KGM40020.1

72. magnesium transport in/out via permease (no H+), EC 1.A.35.-.-
   Mg [cytosol] <-> Mg [extracellular space]
   Genes: KGM40630.1 or KGM40678.1

73. Mg2+-importing ATPase, EC 3.6.3.2, 7.2.2.m
   H2O [cytosol] + ATP [cytosol] + Mg [extracellular space] -> ADP [cytosol] + Phosphate [cytosol] + H+ [cytosol] + Mg [cytosol]

74. magnesium (Mg+2) transport in/out via proton antiport (periplasm)
   2 H+ [cytosol] + Mg [extracellular space] -> 2 H+ [extracellular space] + Mg [cytosol]

Subsystem: Transport